D-ribose utilization in an organism or community that the file does not name
Subsystem of MM130.1 (migp11/consistency-analysis), a genome-scale metabolic model of an organism or community that the file does not name. It holds 5 reactions and 1 gene.

1. Deoxyribose transport via ABC system (rxn05549), EC 3.6.3.17
   ATP [cytosol] + Thyminose [extracellular] + H2O [cytosol] → ADP [cytosol] + Thyminose [cytosol] + Phosphate [cytosol] + H+ [cytosol]
   Genes: GENE

2. ATP:D-ribose 5-phosphotransferase (rxn00772), EC 2.7.1.15
   D-Ribose + ATP ⇌ ADP + ribose-5-phosphate  (cytosol)
   Genes: GENE

3. D-Ribose-5-phosphate ketol-isomerase (rxn00777), EC 5.3.1.6
   ribose-5-phosphate ⇌ D-Ribulose5-phosphate  (cytosol)
   Genes: GENE

4. D-Ribose ABC transport (rxn05160), EC 3.6.3.17
   D-Ribose [extracellular] + ATP [cytosol] + H2O [cytosol] → ADP [cytosol] + D-Ribose [cytosol] + Phosphate [cytosol] + H+ [cytosol]
   Genes: GENE

5. D-ribose transport out via ABC system (rxn05644), EC 3.A.1.2.-
   ATP [cytosol] + D-Ribose [cytosol] + H2O [cytosol] → ADP [cytosol] + Phosphate [cytosol] + D-Ribose [extracellular] + H+ [cytosol]
   Genes: GENE